One subsystem of EMBL GEMs Yokenella regensburgei ATCC 49455, a genome-scale metabolic model of Yokenella regensburgei ATCC 49455: 288 reactions and 242 genes (part 1 of 2).
The model file names no subsystems; reactions are grouped by the subsystem or pathway that their identifiers have in BiGG, VMH, KEGG or MetaCyc, so a group may be only a fragment of its pathway.

1. 1,2 diacylglycerol transport via flipping (periplasm to cytoplasm, n-C16:1)
   1,2-Diacyl-sn-glycerol (dihexadec-9-enoyl, n-C16:1) [periplasm] → 1,2-Diacyl-sn-glycerol (dihexadec-9-enoyl, n-C16:1) [cytosol]

2. 1,2 diacylglycerol transport via flipping (periplasm to cytoplasm, n-C18:1)
   1,2-Diacyl-sn-glycerol (dioctadec-11-enoyl, n-C18:1) [periplasm] → 1,2-Diacyl-sn-glycerol (dioctadec-11-enoyl, n-C18:1) [cytosol]

3. 1,4-alpha-D-glucan transport via ABC system (periplasm)
   ATP [cytosol] + H2O [cytosol] + 1,4-alpha-D-glucan [periplasm] → 1,4-alpha-D-glucan [cytosol] + ADP [cytosol] + H+ [cytosol] + Phosphate [cytosol]
   Genes: malG and malE and WP_006816674.1 and WP_038252831.1

4. 2,3-diaminopropionate transport in via proton symport
   2,3-diaminopropionate [periplasm] + H+ [periplasm] → 2,3-diaminopropionate [cytosol] + H+ [cytosol]

5. 2-Acyl-sn-glycero-3-phosphatidate (n-C12:0) transporter via facilitated diffusion (periplasm)
   2-dodecanoyl-sn-glycerol 3-phosphate [periplasm] → 2-dodecanoyl-sn-glycerol 3-phosphate [cytosol]
   Genes: WP_038255381.1

6. 2-Acyl-sn-glycero-3-phosphatidate (n-C14:0) transporter via facilitated diffusion (periplasm)
   2-tetradecanoyl-sn-glycerol 3-phosphate [periplasm] → 2-tetradecanoyl-sn-glycerol 3-phosphate [cytosol]
   Genes: WP_038255381.1

7. 2-Acyl-sn-glycero-3-phosphatidate (n-C14:1) transporter via facilitated diffusion (periplasm)
   2-tetradec-7-enoyl-sn-glycerol 3-phosphate [periplasm] → 2-tetradec-7-enoyl-sn-glycerol 3-phosphate [cytosol]
   Genes: WP_038255381.1

8. 2-Acyl-sn-glycero-3-phosphatidate (n-C16:0) transporter via facilitated diffusion (periplasm)
   2-hexadecanoyl-sn-glycerol 3-phosphate [periplasm] → 2-hexadecanoyl-sn-glycerol 3-phosphate [cytosol]
   Genes: WP_038255381.1

9. 2-Acyl-sn-glycero-3-phosphatidate (n-C16:1) transporter via facilitated diffusion (periplasm)
   2-hexadec-9-enoyl-sn-glycerol 3-phosphate [periplasm] → 2-hexadec-9-enoyl-sn-glycerol 3-phosphate [cytosol]
   Genes: WP_038255381.1

10. 2-Acyl-sn-glycero-3-phosphatidate (n-C18:0) transporter via facilitated diffusion (periplasm)
   2-octadecanoyl-sn-glycerol 3-phosphate [periplasm] → 2-octadecanoyl-sn-glycerol 3-phosphate [cytosol]
   Genes: WP_038255381.1

11. 2-Acyl-sn-glycero-3-phosphatidate (n-C18:1) transporter via facilitated diffusion (periplasm)
   2-octadec-11-enoyl-sn-glycerol 3-phosphate [periplasm] → 2-octadec-11-enoyl-sn-glycerol 3-phosphate [cytosol]
   Genes: WP_038255381.1

12. 2-Acyl-sn-glycero-3-phosphoethanolamine (n-C12:0) transporter via facilitated diffusion (periplasm)
   2-Acyl-sn-glycero-3-phosphoethanolamine (n-C12:0) [periplasm] → 2-Acyl-sn-glycero-3-phosphoethanolamine (n-C12:0) [cytosol]
   Genes: WP_038255381.1

13. 2-Acyl-sn-glycero-3-phosphoethanolamine (n-C14:0) transporter via facilitated diffusion (periplasm)
   2-Acyl-sn-glycero-3-phosphoethanolamine (n-C14:0) [periplasm] → 2-Acyl-sn-glycero-3-phosphoethanolamine (n-C14:0) [cytosol]
   Genes: WP_038255381.1

14. 2-Acyl-sn-glycero-3-phosphoethanolamine (n-C14:1) transporter via facilitated diffusion (periplasm)
   2-Acyl-sn-glycero-3-phosphoethanolamine (n-C14:1) [periplasm] → 2-Acyl-sn-glycero-3-phosphoethanolamine (n-C14:1) [cytosol]
   Genes: WP_038255381.1

15. 2-Acyl-sn-glycero-3-phosphoethanolamine (n-C16:0) transporter via facilitated diffusion (periplasm)
   2-Acyl-sn-glycero-3-phosphoethanolamine (n-C16:0) [periplasm] → 2-Acyl-sn-glycero-3-phosphoethanolamine (n-C16:0) [cytosol]
   Genes: WP_038255381.1

16. 2-Acyl-sn-glycero-3-phosphoethanolamine (n-C16:1) transporter via facilitated diffusion (periplasm)
   2-Acyl-sn-glycero-3-phosphoethanolamine (n-C16:1) [periplasm] → 2-Acyl-sn-glycero-3-phosphoethanolamine (n-C16:1) [cytosol]
   Genes: WP_038255381.1

17. 2-Acyl-sn-glycero-3-phosphoethanolamine (n-C18:0) transporter via facilitated diffusion (periplasm)
   2-Acyl-sn-glycero-3-phosphoethanolamine (n-C18:0) [periplasm] → 2-Acyl-sn-glycero-3-phosphoethanolamine (n-C18:0) [cytosol]
   Genes: WP_038255381.1

18. 2-Acyl-sn-glycero-3-phosphoethanolamine (n-C18:1) transporter via facilitated diffusion (periplasm)
   2-Acyl-sn-glycero-3-phosphoethanolamine (n-C18:1) [periplasm] → 2-Acyl-sn-glycero-3-phosphoethanolamine (n-C18:1) [cytosol]
   Genes: WP_038255381.1

19. 2-Acyl-sn-glycero-3-phosphoglycerol (n-C12:0) transporter via facilitated diffusion (periplasm)
   2-Acyl-sn-glycero-3-phosphoglycerol (n-C12:0) [periplasm] → 2-Acyl-sn-glycero-3-phosphoglycerol (n-C12:0) [cytosol]
   Genes: WP_038255381.1

20. 2-Acyl-sn-glycero-3-phosphoglycerol (n-C14:0) transporter via facilitated diffusion (periplasm)
   2-Acyl-sn-glycero-3-phosphoglycerol (n-C14:0) [periplasm] → 2-Acyl-sn-glycero-3-phosphoglycerol (n-C14:0) [cytosol]
   Genes: WP_038255381.1

21. 2-Acyl-sn-glycero-3-phosphoglycerol (n-C14:1) transporter via facilitated diffusion (periplasm)
   2-Acyl-sn-glycero-3-phosphoglycerol (n-C14:1) [periplasm] → 2-Acyl-sn-glycero-3-phosphoglycerol (n-C14:1) [cytosol]
   Genes: WP_038255381.1

22. 2-Acyl-sn-glycero-3-phosphoglycerol (n-C16:0) transporter via facilitated diffusion (periplasm)
   2-Acyl-sn-glycero-3-phosphoglycerol (n-C16:0) [periplasm] → 2-Acyl-sn-glycero-3-phosphoglycerol (n-C16:0) [cytosol]
   Genes: WP_038255381.1

23. 2-Acyl-sn-glycero-3-phosphoglycerol (n-C16:1) transporter via facilitated diffusion (periplasm)
   2-Acyl-sn-glycero-3-phosphoglycerol (n-C16:1) [periplasm] → 2-Acyl-sn-glycero-3-phosphoglycerol (n-C16:1) [cytosol]
   Genes: WP_038255381.1

24. 2-Acyl-sn-glycero-3-phosphoglycerol (n-C18:0) transporter via facilitated diffusion (periplasm)
   2-Acyl-sn-glycero-3-phosphoglycerol (n-C18:0) [periplasm] → 2-Acyl-sn-glycero-3-phosphoglycerol (n-C18:0) [cytosol]
   Genes: WP_038255381.1

25. 2-Acyl-sn-glycero-3-phosphoglycerol (n-C18:1) transporter via facilitated diffusion (periplasm)
   2-Acyl-sn-glycero-3-phosphoglycerol (n-C18:1) [periplasm] → 2-Acyl-sn-glycero-3-phosphoglycerol (n-C18:1) [cytosol]
   Genes: WP_038255381.1

26. 2DHGLCNkt tpp
   H+ [periplasm] + 2-Dehydro-D-gluconate [periplasm] → H+ [cytosol] + 2-Dehydro-D-gluconate [cytosol]
   Genes: WP_038252730.1

27. 3,4DHBZ1t LPAREN pp RPAREN
   H+ [periplasm] + 3,4-Dihydroxybenzoate [periplasm] ⇌ H+ [cytosol] + 3,4-Dihydroxybenzoate [cytosol]
   Genes: WP_006818303.1

28. 3-hydroxypropionate transport via proton symport (periplasm)
   3-Hydroxypropanoate [cytosol] + H+ [cytosol] → 3-Hydroxypropanoate [periplasm] + H+ [periplasm]

29. 4 hydroxyphenylacetate transport in via proton symport periplasm
   H+ [periplasm] + 4-Hydroxyphenylacetate [periplasm] → H+ [cytosol] + 4-Hydroxyphenylacetate [cytosol]
   Genes: hpaX or WP_038253548.1

30. 4-hydroxy-L-threonine transport
   H+ [periplasm] + 4-Hydroxy-L-threonine [periplasm] ⇌ 4-Hydroxy-L-threonine [cytosol] + H+ [cytosol]
   Genes: tdcC

31. 5-Dehydro-D-gluconate transport via proton symport, reversible (periplasm)
   5-Dehydro-D-gluconate [periplasm] + H+ [periplasm] ⇌ 5-Dehydro-D-gluconate [cytosol] + H+ [cytosol]
   Genes: dsdX

32. 5-Methylthio-D-ribose transport via proton symport (periplasm)
   5-Methylthio-D-ribose [cytosol] + H+ [cytosol] → 5-Methylthio-D-ribose [periplasm] + H+ [periplasm]

33. Acetaldehyde reversible transport (periplasm)
   Acetaldehyde [periplasm] ⇌ Acetaldehyde [cytosol]
   Genes: none (spontaneous)

34. N-Acetyl-D-glucosamine transport via PEP:Pyr PTS  (periplasm)
   Phosphoenolpyruvate [cytosol] + N-Acetyl-D-glucosamine [periplasm] → N-Acetyl-D-glucosamine 6-phosphate [cytosol] + Pyruvate [cytosol]
   Genes: (ptsH and WP_038254780.1) or (ptsH and crr and WP_038258219.1) or (ptsH and ptsI and crr and WP_038258219.1)

35. N-acetyl-D-mannosamine transport via PTS  (periplasm)
   Phosphoenolpyruvate [cytosol] + N-Acetyl-D-mannosamine [periplasm] → N-Acetyl-D-mannosamine 6-phosphate [cytosol] + Pyruvate [cytosol]
   Genes: ptsH and C7387_RS07455 and manY and manX and ptsI

36. N-acetylmuramate transport via PEP:Pyr PTS (periplasm)
   Phosphoenolpyruvate [cytosol] + N-Acetylmuramate [periplasm] → N-acetylmuramate 6-phosphate [cytosol] + Pyruvate [cytosol]
   Genes: ptsH and ptsI and crr and murP

37. N-acetylneuraminate proton symport (periplasm)
   N-Acetylneuraminate [periplasm] + H+ [periplasm] → N-Acetylneuraminate [cytosol] + H+ [cytosol]
   Genes: WP_038256040.1

38. O-Acetyl-L-serine export via facilitated transport
   O-Acetyl-L-serine [cytosol] → O-Acetyl-L-serine [periplasm]
   Genes: eamA

39. Na+/Acetate symport (periplasm)
   Acetate [periplasm] + Sodium [periplasm] ⇌ Acetate [cytosol] + Sodium [cytosol]
   Genes: WP_038252785.1

40. Adenine transport via proton symport (reversible) (periplasm)
   Adenine [periplasm] + H+ [periplasm] ⇌ Adenine [cytosol] + H+ [cytosol]
   Genes: WP_038252441.1 or WP_038253043.1 or C7387_RS10075

41. Adenosine transport in via proton symport (periplasm)
   Adenosine [periplasm] + H+ [periplasm] ⇌ Adenosine [cytosol] + H+ [cytosol]
   Genes: nupC or C7387_RS13465

42. 2-oxoglutarate reversible transport via symport (periplasm)
   2-Oxoglutarate [periplasm] + H+ [periplasm] ⇌ 2-Oxoglutarate [cytosol] + H+ [cytosol]
   Genes: C7387_RS00070

43. L-alanine transport via ABC system (periplasm)
   ATP [cytosol] + H2O [cytosol] + L-Alanine [periplasm] → ADP [cytosol] + L-Alanine [cytosol] + H+ [cytosol] + Phosphate [cytosol]
   Genes: livF and livG and livM and livH and WP_006817612.1

44. D-alanyl-D-alanine (DalaDala) transport via ABC system (periplasm)
   ATP [cytosol] + H2O [cytosol] + D-Alanyl-D-alanine [periplasm] → ADP [cytosol] + D-Alanyl-D-alanine [cytosol] + H+ [cytosol] + Phosphate [cytosol]
   Genes: dppF and dppC and dppB and dppA and dppD

45. L-alanine transport in via proton symport (periplasm)
   L-Alanine [periplasm] + H+ [periplasm] → L-Alanine [cytosol] + H+ [cytosol]
   Genes: thrP or WP_006816822.1

46. L-alanine transport in via sodium symport (periplasm)
   L-Alanine [periplasm] + Sodium [periplasm] → L-Alanine [cytosol] + Sodium [cytosol]
   Genes: C7387_RS17195

47. Allantoin transport in via proton symport (periplasm)
   Allantoin [periplasm] + H+ [periplasm] ⇌ Allantoin [cytosol] + H+ [cytosol]

48. Arbutin transport via PEP:Pyr PTS (periplasm)
   Phosphoenolpyruvate [cytosol] + Arbutin [periplasm] → Arbutin 6-phosphate [cytosol] + Pyruvate [cytosol]
   Genes: (ptsH and ptsI and WP_038255238.1) or (ptsH and ptsI and WP_038255240.1)

49. L-ascorbate transport via PEP:Pyr PTS (periplasm)
   Phosphoenolpyruvate [cytosol] + L-Ascorbate [periplasm] → L-ascorbate-6-phosphate [cytosol] + Pyruvate [cytosol]
   Genes: (ptsH and WP_006816811.1 and ptsI and ulaB and WP_038252660.1) or (ptsH and WP_006816811.1 and ptsI and ulaB and WP_038258673.1)

50. L-asparagine reversible transport via proton symport (periplasm)
   L-Asparagine [periplasm] + H+ [periplasm] ⇌ L-Asparagine [cytosol] + H+ [cytosol]
   Genes: ansP

51. Arsenite transporter via sodium antiport (periplasm)
   Arsenite [cytosol] + Sodium [periplasm] → Sodium [cytosol] + Arsenite [periplasm]

52. Arsenate reversible transport via symport (periplasm)
   H+ [periplasm] + Arsenate [periplasm] ⇌ Arsenate [cytosol] + H+ [cytosol]

53. L-aspartate transport via ABC system (periplasm), EC 3.6.3.21
   ATP [cytosol] + H2O [cytosol] + L-Aspartate [periplasm] → ADP [cytosol] + L-Aspartate [cytosol] + H+ [cytosol] + Phosphate [cytosol]
   Genes: (C7387_RS15025 and C7387_RS15010 and C7387_RS15015 and WP_038256094.1) or (C7387_RS10725 and gltK and C7387_RS10715 and C7387_RS10710)

54. Aspartate transport via proton symport (2 H) (periplasm)
   L-Aspartate [periplasm] + 2 H+ [periplasm] → L-Aspartate [cytosol] + 2 H+ [cytosol]
   Genes: C7387_RS18825

55. L-asparate transport via proton symport (3 H) (periplasm)
   L-Aspartate [periplasm] + 3 H+ [periplasm] → L-Aspartate [cytosol] + 3 H+ [cytosol]
   Genes: C7387_RS15735 or C7387_RS03795

56. L-aspartate transport in via proton symport (periplasm)
   L-Aspartate [periplasm] + H+ [periplasm] → L-Aspartate [cytosol] + H+ [cytosol]
   Genes: C7387_RS16810 or WP_038252780.1

57. Beta-alanine transport in via proton symport (periplasm)
   Beta-Alanine [periplasm] + H+ [periplasm] → Beta-Alanine [cytosol] + H+ [cytosol]
   Genes: thrP or WP_006816822.1

58. Butanesulfonate transport via ABC system (periplasm)
   ATP [cytosol] + H2O [cytosol] + Butanesulfonate [periplasm] → ADP [cytosol] + Butanesulfonate [cytosol] + H+ [cytosol] + Phosphate [cytosol]
   Genes: (WP_038254171.1 and tauB and WP_038254174.1) or (WP_038258527.1 and WP_038258534.1 and WP_038258537.1)

59. Butyrate transport via proton symport, reversible (periplasm)
   Butyrate (n-C4:0) [periplasm] + H+ [periplasm] ⇌ Butyrate (n-C4:0) [cytosol] + H+ [cytosol]

60. Benzoate transport in via proton symport (periplasm)
   H+ [periplasm] + Benzoate [periplasm] → H+ [cytosol] + Benzoate [cytosol]
   Genes: WP_072009065.1

61. Cellobiose transport via PEPPyr PTS
   Phosphoenolpyruvate [cytosol] + Cellobiose [extracellular space] → Pyruvate [cytosol] + 6pgg c [cytosol]
   Genes: npr and ptsP and WP_051860903.1

62. L-Cysteinylglycine (Cys-Gly) transport via ABC system (periplasm)
   ATP [cytosol] + H2O [cytosol] + Cys-Gly [periplasm] → ADP [cytosol] + Cys-Gly [cytosol] + H+ [cytosol] + Phosphate [cytosol]
   Genes: dppF and dppC and dppB and dppA and dppD

63. Chitobiose transport via PEP:Pyr PTS (periplasm)
   Phosphoenolpyruvate [cytosol] + N,N'-diacetylchitobiose [periplasm] → Diacetylchitobiose-6-phosphate [cytosol] + Pyruvate [cytosol]
   Genes: ptsI

64. CO2 transporter via diffusion (periplasm)
   CO2 [periplasm] ⇌ CO2 [cytosol]
   Genes: none (spontaneous)

65. L-carnitine transport via ABC system (periplasm)
   ATP [cytosol] + H2O [cytosol] + L-Carnitine [periplasm] → ADP [cytosol] + L-Carnitine [cytosol] + H+ [cytosol] + Phosphate [cytosol]
   Genes: proX and proW and WP_038255187.1

66. L-carnitine outward transport (H+ antiport)
   L-Carnitine [periplasm] + H+ [periplasm] ⇌ L-Carnitine [cytosol] + H+ [cytosol]
   Genes: WP_006816746.1 or WP_006817068.1

67. Carnitine/butyrobetaine antiporter (periplasm)
   Gamma-butyrobetaine [cytosol] + L-Carnitine [periplasm] → L-Carnitine [cytosol] + Gamma-butyrobetaine [periplasm]
   Genes: caiT

68. Crotonobetaine transport via ABC system (periplasm)
   ATP [cytosol] + H2O [cytosol] + Crotonobetaine [periplasm] → ADP [cytosol] + Crotonobetaine [cytosol] + H+ [cytosol] + Phosphate [cytosol]
   Genes: proX and proW and WP_038255187.1

69. Cronobetaine outward transport (H+ antiport)
   Crotonobetaine [periplasm] + H+ [periplasm] ⇌ Crotonobetaine [cytosol] + H+ [cytosol]
   Genes: WP_006816746.1 or WP_006817068.1

70. Cyanate transport via proton symport (periplasm)
   Cyanate [periplasm] + H+ [periplasm] → Cyanate [cytosol] + H+ [cytosol]
   Genes: WP_038256383.1 or WP_038258073.1

71. D-cysteine uptake via ABC system (periplasm)
   ATP [cytosol] + H2O [cytosol] + D-Cysteine [periplasm] → ADP [cytosol] + D-Cysteine [cytosol] + H+ [cytosol] + Phosphate [cytosol]

72. Cytidine transport in via proton symport (periplasm)
   Cytidine [periplasm] + H+ [periplasm] ⇌ Cytidine [cytosol] + H+ [cytosol]
   Genes: nupC or C7387_RS13465

73. Deoxyadenosine transport in via proton symport (periplasm)
   Deoxyadenosine [periplasm] + H+ [periplasm] → Deoxyadenosine [cytosol] + H+ [cytosol]
   Genes: nupC or C7387_RS13465

74. D-alanine transport in via proton symport (periplasm)
   D-Alanine [periplasm] + H+ [periplasm] → D-Alanine [cytosol] + H+ [cytosol]
   Genes: thrP or WP_006816822.1

75. Deoxycytidine transport in via proton symport (periplasm)
   Deoxycytidine [periplasm] + H+ [periplasm] → Deoxycytidine [cytosol] + H+ [cytosol]
   Genes: nupC or C7387_RS13465

76. 2-dehydro-3-deoxy-D-gluconate transport via proton symport, reversible (periplasm)
   2-Dehydro-3-deoxy-D-gluconate [periplasm] + H+ [periplasm] ⇌ 2-Dehydro-3-deoxy-D-gluconate [cytosol] + H+ [cytosol]
   Genes: kdgT

77. Deoxyguanosine transport in via proton symport (periplasm)
   Deoxyguanosine [periplasm] + H+ [periplasm] → Deoxyguanosine [cytosol] + H+ [cytosol]
   Genes: C7387_RS13465

78. Dihydroxyacetone transport via facilitated diffusion (periplasm)
   Dihydroxyacetone [periplasm] ⇌ Dihydroxyacetone [cytosol]

79. Deoxyinosine transport in via proton symport (periplasm)
   Deoxyinosine [periplasm] + H+ [periplasm] → Deoxyinosine [cytosol] + H+ [cytosol]
   Genes: C7387_RS13465

80. D-lactate transport via proton symport (periplasm)
   H+ [periplasm] + D-Lactate [periplasm] ⇌ H+ [cytosol] + D-Lactate [cytosol]
   Genes: lldP or WP_038254680.1

81. D-serine transport in via proton symport (periplasm)
   H+ [periplasm] + D-Serine [periplasm] → H+ [cytosol] + D-Serine [cytosol]
   Genes: thrP or WP_006816822.1

82. Deoxyuridine transport in via proton symport (periplasm)
   Deoxyuridine [periplasm] + H+ [periplasm] → Deoxyuridine [cytosol] + H+ [cytosol]
   Genes: nupC or C7387_RS13465

83. 1-deoxy-d-xyluose transport
   H+ [periplasm] + 1-deoxy-D-xylulose [periplasm] → 1-deoxy-D-xylulose [cytosol] + H+ [cytosol]

84. Ethanesulfonate transport via ABC system (periplasm)
   ATP [cytosol] + H2O [cytosol] + Ethanesulfonate [periplasm] → ADP [cytosol] + Ethanesulfonate [cytosol] + H+ [cytosol] + Phosphate [cytosol]
   Genes: WP_038258527.1 and WP_038258534.1 and WP_038258537.1

85. Ethanol reversible transport via diffusion (periplasm)
   Ethanol [periplasm] ⇌ Ethanol [cytosol]
   Genes: none (spontaneous)

86. Fructose-6-phosphate transport via phosphate antiport (periplasm)
   2 Phosphate [cytosol] + D-Fructose 6-phosphate [periplasm] → D-Fructose 6-phosphate [cytosol] + 2 Phosphate [periplasm]
   Genes: WP_006817826.1

87. Formaldehyde transport via diffusion (periplasm)
   Formaldehyde [periplasm] ⇌ Formaldehyde [cytosol]
   Genes: none (spontaneous)

88. Iron (II) transport via ABC system (GTP) (periplasm)
   GTP [cytosol] + H2O [cytosol] + Fe2+ [periplasm] → Fe2+ [cytosol] + GDP [cytosol] + H+ [cytosol] + Phosphate [cytosol]
   Genes: WP_006820262.1

89. Iron (III) transport via ABC system (GTP) (periplasm)
   GTP [cytosol] + H2O [cytosol] + Fe3+ [periplasm] → Fe3+ [cytosol] + GDP [cytosol] + H+ [cytosol] + Phosphate [cytosol]
   Genes: WP_006820262.1

90. Enterochelin transport2 via ABC system periplasm
   ATP [cytosol] + Enterochelin [cytosol] + H2O [cytosol] → ADP [cytosol] + H+ [cytosol] + Phosphate [cytosol] + Enterochelin [periplasm]
   Genes: WP_038256592.1

91. Enterochelin transport (secretion)
   Enterochelin [cytosol] + H+ [periplasm] → H+ [cytosol] + Enterochelin [periplasm]
   Genes: WP_038254690.1

92. Formamide transport
   Formamide [cytosol] ⇌ Formamide [periplasm]

93. Fructose transport via PEP:Pyr PTS (f6p generating) (periplasm)
   Phosphoenolpyruvate [cytosol] + D-Fructose [periplasm] → D-Fructose 6-phosphate [cytosol] + Pyruvate [cytosol]
   Genes: ptsH and C7387_RS07455 and manY and manX and ptsI

94. D-fructose transport via PEP:Pyr PTS (periplasm)
   Phosphoenolpyruvate [cytosol] + D-Fructose [periplasm] → D-Fructose 1-phosphate [cytosol] + Pyruvate [cytosol]
   Genes: ptsH and ptsI and WP_038256356.1 and WP_038256358.1

95. D-fructuronate transport via proton symport, reversible (periplasm)
   D-Fructuronate [periplasm] + H+ [periplasm] ⇌ D-Fructuronate [cytosol] + H+ [cytosol]

96. L-fucose transport via proton symport (periplasm)
   L-Fucose [periplasm] + H+ [periplasm] ⇌ L-Fucose [cytosol] + H+ [cytosol]
   Genes: fucP

97. Fumarate transport via proton symport (2 H) (periplasm)
   Fumarate [periplasm] + 2 H+ [periplasm] → Fumarate [cytosol] + 2 H+ [cytosol]
   Genes: C7387_RS18825

98. Succinate:fumarate antiporter (periplasm)
   Succinate [cytosol] + Fumarate [periplasm] ⇌ Fumarate [cytosol] + Succinate [periplasm]
   Genes: C7387_RS15735 or C7387_RS03795 or dcuC

99. Succinate transport via proton symport (2 H) (periplasm)
   2 H+ [periplasm] + Succinate [periplasm] → 2 H+ [cytosol] + Succinate [cytosol]
   Genes: C7387_RS18825

100. Tartrate/succinate antiporter (periplasm)
   Succinate [cytosol] + L-tartrate [periplasm] ⇌ L-tartrate [cytosol] + Succinate [periplasm]
   Genes: WP_071777520.1

101. Succintate transport via proton symport (3 H) (periplasm)
   3 H+ [periplasm] + Succinate [periplasm] → 3 H+ [cytosol] + Succinate [cytosol]
   Genes: C7387_RS15735 or C7387_RS03795

102. Fumarate transport via proton symport (3 H) (periplasm)
   Fumarate [periplasm] + 3 H+ [periplasm] → Fumarate [cytosol] + 3 H+ [cytosol]
   Genes: C7387_RS15735 or C7387_RS03795 or dcuC

103. Sn-glycerol-3-phosphocholine transport via ABC system (periplasm)
   ATP [cytosol] + H2O [cytosol] + Sn-Glycero-3-phosphocholine [periplasm] → ADP [cytosol] + Sn-Glycero-3-phosphocholine [cytosol] + H+ [cytosol] + Phosphate [cytosol]
   Genes: ugpE and ugpB and ugpA and WP_038253858.1

104. Sn-glycerol-3-phosphoethanolamine transport via ABC system (periplasm)
   ATP [cytosol] + H2O [cytosol] + Sn-Glycero-3-phosphoethanolamine [periplasm] → ADP [cytosol] + Sn-Glycero-3-phosphoethanolamine [cytosol] + H+ [cytosol] + Phosphate [cytosol]
   Genes: ugpE and ugpB and ugpA and WP_038253858.1

105. Sn-glycerol-3-phosphoglycerol transport via ABC system (periplasm)
   ATP [cytosol] + H2O [cytosol] + Glycerophosphoglycerol [periplasm] → ADP [cytosol] + Glycerophosphoglycerol [cytosol] + H+ [cytosol] + Phosphate [cytosol]
   Genes: ugpE and ugpB and ugpA and WP_038253858.1

106. Sn-glycerol-3-phosphoethanolamine transport via ABC system (periplasm)
   ATP [cytosol] + H2O [cytosol] + Sn-Glycero-3-phospho-1-inositol [periplasm] → ADP [cytosol] + Sn-Glycero-3-phospho-1-inositol [cytosol] + H+ [cytosol] + Phosphate [cytosol]
   Genes: ugpE and ugpB and ugpA and WP_038253858.1

107. Sn-glycerol-3-phosphoserine transport via ABC system (periplasm)
   ATP [cytosol] + H2O [cytosol] + Glycerophosphoserine [periplasm] → ADP [cytosol] + Glycerophosphoserine [cytosol] + H+ [cytosol] + Phosphate [cytosol]
   Genes: ugpE and ugpB and ugpA and WP_038253858.1

108. Glucose-6-phosphate transport via phosphate antiport (periplasm)
   2 Phosphate [cytosol] + D-Glucose 6-phosphate [periplasm] → D-Glucose 6-phosphate [cytosol] + 2 Phosphate [periplasm]
   Genes: WP_006817826.1

109. D-galactose transport via ABC system (periplasm), EC 3.6.3.17
   ATP [cytosol] + H2O [cytosol] + D-Galactose [periplasm] → ADP [cytosol] + D-Galactose [cytosol] + H+ [cytosol] + Phosphate [cytosol]
   Genes: (mglC and mglA and mglB) or (ytfQ and WP_006816842.1 and WP_006816844.1 and WP_038252573.1)

110. D-galactonate transport via proton symport (periplasm)
   D-Galactonate [periplasm] + H+ [periplasm] → D-Galactonate [cytosol] + H+ [cytosol]
   Genes: C7387_RS19665

111. D-galactarte transport via proton symport, reversible (periplasm)
   D-Galactarate [periplasm] + H+ [periplasm] ⇌ D-Galactarate [cytosol] + H+ [cytosol]

112. D-galactose transport in via proton symport (periplasm)
   D-Galactose [periplasm] + H+ [periplasm] → D-Galactose [cytosol] + H+ [cytosol]
   Genes: C7387_RS13360

113. Galactitol transport via PEP:Pyr PTS (periplasm)
   Phosphoenolpyruvate [cytosol] + Galactitol [periplasm] → Galactitol 1-phosphate [cytosol] + Pyruvate [cytosol]

114. D-galacturonate transport via proton symport, reversible (periplasm)
   D-Galacturonate [periplasm] + H+ [periplasm] ⇌ D-Galacturonate [cytosol] + H+ [cytosol]
   Genes: WP_038254392.1 or C7387_RS14185

115. D-Glucosamine 6-phosphate transport via phosphate antiport (periplasm)
   2 Phosphate [cytosol] + D-Glucosamine 6-phosphate [periplasm] → D-Glucosamine 6-phosphate [cytosol] + 2 Phosphate [periplasm]
   Genes: WP_006817826.1

116. D-glucosamine transport via PEP:Pyr PTS (periplasm)
   Phosphoenolpyruvate [cytosol] + D-Glucosamine [periplasm] → D-Glucosamine 6-phosphate [cytosol] + Pyruvate [cytosol]
   Genes: ptsH and C7387_RS07455 and manY and manX and ptsI

117. D-glucose transport via ABC system (periplasm), EC 3.6.3.17
   ATP [cytosol] + H2O [cytosol] + D-Glucose [periplasm] → ADP [cytosol] + D-Glucose [cytosol] + H+ [cytosol] + Phosphate [cytosol]
   Genes: mglC and mglA and mglB

118. D-gluconate transport via proton symport, reversible (periplasm)
   D-Gluconate [periplasm] + H+ [periplasm] ⇌ D-Gluconate [cytosol] + H+ [cytosol]
   Genes: gntT or gntU or dsdX

119. D-glucose transport via PEP:Pyr PTS (periplasm)
   Phosphoenolpyruvate [cytosol] + D-Glucose [periplasm] → D-Glucose 6-phosphate [cytosol] + Pyruvate [cytosol]
   Genes: (ptsH and crr) or (ptsH and crr and WP_038258219.1) or (ptsH and malX and ptsI and crr) or (ptsH and ptsI and crr and WP_038258219.1) or (ptsH and C7387_RS07455 and manY and manX and ptsI)

120. D-glucose transport in via proton symport (periplasm)
   D-Glucose [periplasm] + H+ [periplasm] → D-Glucose [cytosol] + H+ [cytosol]
   Genes: C7387_RS13360

121. D-glucuronate transport via proton symport, reversible (periplasm)
   D-Glucuronate [periplasm] + H+ [periplasm] ⇌ D-Glucuronate [cytosol] + H+ [cytosol]
   Genes: kdgT or WP_038254392.1 or C7387_RS14185

122. L-glutamine transport via ABC system (periplasm), EC 3.6.3.21
   ATP [cytosol] + H2O [cytosol] + L-Glutamine [periplasm] → ADP [cytosol] + L-Glutamine [cytosol] + H+ [cytosol] + Phosphate [cytosol]
   Genes: (glnQ and glnP and glnH) or (glnP and glnH and phnC)

123. L-glutamate transport via ABC system (periplasm), EC 3.6.3.21
   ATP [cytosol] + H2O [cytosol] + L-Glutamate [periplasm] → ADP [cytosol] + L-Glutamate [cytosol] + H+ [cytosol] + Phosphate [cytosol]
   Genes: (C7387_RS15025 and C7387_RS15010 and C7387_RS15015 and WP_038256094.1) or (C7387_RS10725 and gltK and C7387_RS10715 and C7387_RS10710)

124. 4-aminobutyrate/glutamate antiport (periplasm)
   4-Aminobutanoate [cytosol] + L-Glutamate [periplasm] ⇌ L-Glutamate [cytosol] + 4-Aminobutanoate [periplasm]
   Genes: WP_038256239.1

125. 4-aminobutyrate transport in via proton symport (periplasm)
   4-Aminobutanoate [periplasm] + H+ [periplasm] → 4-Aminobutanoate [cytosol] + H+ [cytosol]
   Genes: WP_038254604.1

126. L-glutamate transport via proton symport, reversible (periplasm)
   L-Glutamate [periplasm] + H+ [periplasm] ⇌ L-Glutamate [cytosol] + H+ [cytosol]
   Genes: C7387_RS16810 or WP_038252780.1

127. Na+/glutamate symport (periplasm)
   L-Glutamate [periplasm] + Sodium [periplasm] → L-Glutamate [cytosol] + Sodium [cytosol]
   Genes: gltS

128. Glyceraldehyde facilitated diffusion (periplasm)
   D-Glyceraldehyde [periplasm] ⇌ D-Glyceraldehyde [cytosol]
   Genes: C7387_RS21970

129. Glycine betaine transport via proton symport (periplasm)
   Glycine betaine [periplasm] + H+ [periplasm] → Glycine betaine [cytosol] + H+ [cytosol]
   Genes: WP_006816746.1

130. Sn-Glycerol 2-phosphate transport via ABC system (periplasm)
   ATP [cytosol] + H2O [cytosol] + Glycerol 2-phosphate [periplasm] → ADP [cytosol] + Glycerol 2-phosphate [cytosol] + H+ [cytosol] + Phosphate [cytosol]
   Genes: ugpE and ugpB and ugpA and WP_038253858.1

131. Sn-Glycerol 3-phosphate transport via ABC system (periplasm), EC 3.6.3.20
   ATP [cytosol] + H2O [cytosol] + Glycerol 3-phosphate [periplasm] → ADP [cytosol] + Glycerol 3-phosphate [cytosol] + H+ [cytosol] + Phosphate [cytosol]
   Genes: ugpE and ugpB and ugpA and WP_038253858.1

132. Glycerol-3-phosphate : phosphate antiporter (periplasm)
   Phosphate [cytosol] + Glycerol 3-phosphate [periplasm] → Glycerol 3-phosphate [cytosol] + Phosphate [periplasm]
   Genes: glpT

133. D-glycerate transport via proton symport, reversible (periplasm)
   (R)-Glycerate [periplasm] + H+ [periplasm] ⇌ (R)-Glycerate [cytosol] + H+ [cytosol]

134. Glycolate transport via proton symport, reversible (periplasm)
   Glycolate [periplasm] + H+ [periplasm] ⇌ Glycolate [cytosol] + H+ [cytosol]
   Genes: lldP or WP_038254680.1

135. Glycolate transport via sodium symport (periplasm)
   Glycolate [periplasm] + Sodium [periplasm] → Glycolate [cytosol] + Sodium [cytosol]
   Genes: WP_038252785.1

136. Glycerol transport via channel (periplasm)
   Glycerol [cytosol] ⇌ Glycerol [periplasm]
   Genes: C7387_RS21970 (can also be spontaneous)

137. Glycine transport in via proton symport (periplasm)
   Glycine [periplasm] + H+ [periplasm] → Glycine [cytosol] + H+ [cytosol]
   Genes: thrP or WP_006816822.1

138. Glycine transport in via sodium symport (periplasm)
   Glycine [periplasm] + Sodium [periplasm] → Glycine [cytosol] + Sodium [cytosol]
   Genes: C7387_RS17195

139. Guanosine transport in via proton symport (periplasm)
   Guanosine [periplasm] + H+ [periplasm] → Guanosine [cytosol] + H+ [cytosol]
   Genes: C7387_RS13465

140. Guanine transport in via proton symport (periplasm)
   Guanine [periplasm] + H+ [periplasm] → Guanine [cytosol] + H+ [cytosol]
   Genes: WP_038253043.1 or WP_038256437.1

141. H2O transport via diffusion (periplasm)
   H2O [periplasm] ⇌ H2O [cytosol]
   Genes: aqpZ (can also be spontaneous)

142. H2s transport (periplasm)
   Hydrogen sulfide [cytosol] → Hydrogen sulfide [periplasm]
   Genes: none (spontaneous)

143. Hydrogen transport diffusion (periplasm)
   H2 [periplasm] ⇌ H2 [cytosol]
   Genes: none (spontaneous)

144. 3-hydroxycinnamic acid transport via proton symport, reversible (periplasm)
   3-hydroxycinnamic acid [periplasm] + H+ [periplasm] ⇌ 3-hydroxycinnamic acid [cytosol] + H+ [cytosol]
   Genes: WP_038258057.1 or WP_051860939.1

145. L-histidine transport via ABC system (periplasm), EC 3.6.3.21
   ATP [cytosol] + H2O [cytosol] + L-Histidine [periplasm] → ADP [cytosol] + H+ [cytosol] + L-Histidine [cytosol] + Phosphate [cytosol]
   Genes: (C7387_RS15025 and C7387_RS15010 and C7387_RS15015 and WP_038256094.1) or (WP_006819860.1 and hisP and C7387_RS01315 and C7387_RS01310)

146. L-homoserineserine efflux via proton symport
   L-Homoserine [cytosol] + H+ [periplasm] → H+ [cytosol] + L-Homoserine [periplasm]
   Genes: WP_006816598.1 or rhtA or leuE

147. 3-(3-hydroxyphenyl)propionate transport via proton symport, reversible (periplasm)
   3-(3-hydroxy-phenyl)propionate [periplasm] + H+ [periplasm] ⇌ 3-(3-hydroxy-phenyl)propionate [cytosol] + H+ [cytosol]
   Genes: WP_038258057.1 or WP_051860939.1

148. Hypoxanthine transport in via proton symport (periplasm)
   H+ [periplasm] + Hypoxanthine [periplasm] → H+ [cytosol] + Hypoxanthine [cytosol]
   Genes: WP_038256437.1

149. L-idonate transport via proton symport, reversible (periplasm), EC 3.6.3
   H+ [periplasm] + L-Idonate [periplasm] ⇌ H+ [cytosol] + L-Idonate [cytosol]
   Genes: dsdX

150. L-isoleucine transport via ABC system (periplasm)
   ATP [cytosol] + H2O [cytosol] + L-Isoleucine [periplasm] → ADP [cytosol] + H+ [cytosol] + L-Isoleucine [cytosol] + Phosphate [cytosol]
   Genes: (C7387_RS15025 and C7387_RS15010 and C7387_RS15015 and WP_038256094.1) or (livF and livG and livM and livH and WP_006817612.1)

151. L-isoleucine reversible transport via proton symport (periplasm)
   H+ [periplasm] + L-Isoleucine [periplasm] ⇌ H+ [cytosol] + L-Isoleucine [cytosol]
   Genes: WP_006818738.1

152. Inosine transport in via proton symport (periplasm)
   H+ [periplasm] + Inosine [periplasm] ⇌ H+ [cytosol] + Inosine [cytosol]
   Genes: C7387_RS13465

153. Isethionate transport via ABC system (periplasm)
   ATP [cytosol] + H2O [cytosol] + Isethionic acid [periplasm] → ADP [cytosol] + H+ [cytosol] + Isethionic acid [cytosol] + Phosphate [cytosol]
   Genes: (WP_038254171.1 and tauB and WP_038254174.1) or (WP_038258527.1 and WP_038258534.1 and WP_038258537.1)

154. KDO(2)-lipid IV A transport via ABC system (periplasm)
   ATP [cytosol] + H2O [cytosol] + KDO(2)-lipid IV(A) [cytosol] → ADP [cytosol] + H+ [cytosol] + Phosphate [cytosol] + KDO(2)-lipid IV(A) [periplasm]
   Genes: WP_038254275.1 or msbA

Subsystem: Transport, Inner Membrane